Thiamine metabolism in Acinetobacter baumannii AB 2008 15 70
Subsystem of AGORA2 Acinetobacter baumannii AB 2008 15 70, a genome-scale metabolic model of Acinetobacter baumannii AB 2008 15 70, version 2.01. It holds 13 reactions and 14 genes.

1. 4-amino-5-hydroxymethyl-2-methylpyrimidine synthetase (AHMMPS)
   5-amino-1-(5-phospho-D-ribosyl)imidazole + H2O => 4-Amino-5-hydroxymethyl-2-methylpyrimidine + glycolaldehyde + 0.5 O2 + phosphate  (cytosol)
   Genes: B755_RS0102560
   MetaNetX MNXR80464

2. hydroxymethylpyrimidine kinase (ATP) (HMPK1), EC 2.7.1.49
   4-Amino-5-hydroxymethyl-2-methylpyrimidine + ATP => 4-Amino-2-methyl-5-phosphomethylpyrimidine + ADP + H+  (cytosol)
   Genes: B755_RS0112690
   MetaNetX MNXR2985

3. phosphomethylpyrimidine kinase (PMPK), EC 2.7.4.7
   4-Amino-2-methyl-5-phosphomethylpyrimidine + ATP => 2-Methyl-4-amino-5-hydroxymethylpyrimidine diphosphate + ADP  (cytosol)
   Genes: 1221259.3.2351_18.peg
   MetaNetX MNXR69768

4. thiamine-phosphate diphosphorylase (TMPPP), EC 2.5.1.3
   2-Methyl-4-amino-5-hydroxymethylpyrimidine diphosphate + 4-Methyl-5-(2-phosphoethyl)-thiazole + H+ => Diphosphate + Thiamin monophosphate  (cytosol)
   Genes: B755_RS0116115
   MetaNetX MNXR55960

5. thiamine-phosphate kinase (TMPK), EC 2.7.4.16
   ATP + Thiamin monophosphate => ADP + Thiamine diphosphate  (cytosol)
   Genes: B755_RS0111355

6. Thiamine-phosphate diphosphorylase (TMPPP_1)
   2-Methyl-4-amino-5-hydroxymethylpyrimidine diphosphate + 4-Methyl-5-[2-(phosphonooxy)ethyl]-1,3-thiazole-2-carboxylate + 2 H+ <=> CO2 + Diphosphate + Thiamin monophosphate  (cytosol)
   Genes: 1221259.3.3026_5.peg

7. 4-amino-2-methyl-5-phosphomethylpyrimidine synthetase (AMPMS2)
   5-amino-1-(5-phospho-D-ribosyl)imidazole + H2O + NAD+ => 4-Amino-2-methyl-5-phosphomethylpyrimidine + 2 Formate + 3 H+ + NADH  (cytosol)
   MetaNetX MNXR68362

8. 4-amino-2-methyl-5-phosphomethylpyrimidine synthetase (AMPMS3)
   5-amino-1-(5-phospho-D-ribosyl)imidazole + S-Adenosyl-L-methionine => 4-Amino-2-methyl-5-phosphomethylpyrimidine + carbon monoxide + 5-Deoxyadenosine + Formate + 2 H+ + L-methionine  (cytosol)
   Genes: 1221259.3.486_16.peg

9. Glycine oxidase (GLYO), EC 1.4.3.19
   Glycine + O2 => Hydrogen peroxide + Iminoglycine  (cytosol)
   Genes: 1221259.3.2043.peg
   MetaNetX MNXR94114

10. Thiazole synthase (DXYTST)
   1-deoxy-D-xylulose 5-phosphate + Iminoglycine + Thiocarboxy-[ThiS protein] <=> 2-[(2R,5Z)-2-Carboxy-4-methylthiazol-5(2H)-ylidene]ethyl phosphate + 2 H2O + H+ + [ThiS protein]  (cytosol)
   Genes: 1221259.3.1402.peg

11. Glycine oxidase (GLYO1), EC 1.4.3.19, 1.4.3.3
   Glycine + H2O + O2 => glyoxylate + Hydrogen peroxide + Ammonium  (cytosol)
   Genes: B755_RS0111020

12. hydroxyethylthiazole kinase (HETZK), EC 2.7.1.50
   4-Methyl-5-(2-hydroxyethyl)-thiazole + ATP => 4-Methyl-5-(2-phosphoethyl)-thiazole + ADP + H+  (cytosol)
   Genes: B755_RS0117125
   MetaNetX MNXR2946

13. thiazole phosphate synthesis (THZPSN)
   ATP + L-cysteine + 1-deoxy-D-xylulose 5-phosphate + L-tyrosine => 4-Hydroxy-benzyl alcohol + 4-Methyl-5-(2-phosphoethyl)-thiazole + L-alanine + AMP + CO2 + H2O + H+ + Diphosphate  (cytosol)
   Genes: B755_RS0108495 and unknown gene and B755_RS0107535 and unknown genes and B755_RS0107540
   MetaNetX MNXR69971

Genes: B755_RS0102560, 1221259.3.486_16.peg, 1221259.3.1402.peg, 1221259.3.2043.peg, B755_RS0111020, B755_RS0117125, B755_RS0112690, 1221259.3.2351_18.peg, B755_RS0108495, B755_RS0107535, B755_RS0107540, B755_RS0111355, B755_RS0116115, 1221259.3.3026_5.peg